MetaCyc:UDP-alpha-D-glucose biosynthesis in an organism or community that the file does not name
Subsystem of Model Exported from COBRA Toolbox (emilpaulitz/PCM), a genome-scale metabolic model of an organism or community that the file does not name. It holds 6 reactions and 2 genes.

reaction | equation | compartment | EC | gene rule | PMID
PGM_h: Phosphoglucomutase | beta-D-glucose 6-phosphate => Glucose 1-phosphate | chloroplast | 5.4.2.2 | ATN13_5G50950 | -
PGM_h_REV: Phosphoglucomutase (reversible) | Glucose 1-phosphate => beta-D-glucose 6-phosphate | chloroplast | 5.4.2.2 | ATN13_5G50950 | -
R08639: alpha-D-glucose 1,6-phosphomutase | 2 H+, proton + Glucose 1-phosphate => D-Glucose 6-phosphate | chloroplast | 5.4.2.2 | ATN13_5G50950 | -
R08639_REV: alpha-D-glucose 1,6-phosphomutase (reversible) | D-Glucose 6-phosphate => 2 H+, proton + Glucose 1-phosphate | chloroplast | 5.4.2.2 | ATN13_5G50950 | -
UGPase_h: UDPG pyrophosphorylase | Uridine triphosphate + H+, proton + Glucose 1-phosphate => Diphosphate, Pyrophosphate + UDP-Glucose | chloroplast | 2.7.7.9 | ATN13_3G51560 | -
UGPase_h_REV: UDPG pyrophosphorylase (reversible) | Diphosphate, Pyrophosphate + UDP-Glucose => Uridine triphosphate + H+, proton + Glucose 1-phosphate | chloroplast | 2.7.7.9 | ATN13_3G51560 | -